Butirosin and neomycin biosynthesis in Listeria monocytogenes
Subsystem of 1639.993 (emmamglass/PATHGENN), a genome-scale metabolic model of Listeria monocytogenes. It holds 3 reactions and 4 genes.
The model file names no subsystems; reactions are grouped by the subsystem or pathway that their identifiers have in BiGG, VMH, KEGG or MetaCyc, so a group may be only a fragment of its pathway.
The model names genes by KEGG entries, such as lmn:LM5578_1017. These are probably homologs, not this organism's own genes.

reaction | equation | compartment | EC | gene rule | PMID
rxn15865_c: R08911 | Butirosin B <=> Butirosin A | cytosol | 5.1.3.- | ag:BAE07069 | -
rxn13939_c: FMN reductase | NADPH + FMN + H+ <=> FMNH2 + NADP | cytosol | 1.5.1.-, 1.5.1.29, 1.5.1.38 | lmn:LM5578_1017 or lmt:LMRG_01265 or lmt:LMRG_01492 | -
rxn03974_c: FMNH2:NAD+ oxidoreductase | NAD + FMNH2 <=> NADH + FMN + H+ | cytosol | 1.5.1.-, 1.5.1.29, 1.5.1.39 | lmt:LMRG_01265 | -